A KEGG organism pathway
Organism: Halomonas sp. DN3 (Prokaryotes > Bacteria > other Gammaproteobacteria > Halomonas)
The steps and any description are KEGG's general ones. This genome's genes are matched to them by orthology.
Only part of this genome's gene assignments is listed here.

[Reactions]
Methylphosphonate => alpha-D-Ribose 1-methylphosphonate 5-triphosphate. ATP + Methylphosphonate <=> alpha-D-Ribose 1-methylphosphonate 5-triphosphate + Adenine (R10185, EC 2.7.8.37). Catalysed by alpha-D-ribose 1-methylphosphonate 5-triphosphate synthase subunit PhnL: phnL (NKF27_18345); alpha-D-ribose 1-methylphosphonate 5-triphosphate synthase subunit PhnH: phnH (NKF27_18365); alpha-D-ribose 1-methylphosphonate 5-triphosphate synthase subunit PhnG: phnG (NKF27_18370).
alpha-D-Ribose 1,2-cyclic phosphate 5-phosphate => D-Ribose 1,5-bisphosphate. alpha-D-Ribose 1,2-cyclic phosphate 5-phosphate + H2O <=> D-Ribose 1,5-bisphosphate (R10205, EC 3.1.4.55). Catalysed by phosphoribosyl 1,2-cyclic phosphate phosphodiesterase: phnP (NKF27_18330).

This pathway is Phosphonate and phosphinate metabolism - Halomonas sp. DN3.
KEGG pathway hadn00440
Class: Metabolism > Metabolism of other amino acids
